miBC2022_Anaerocaecibacter_muris_CLA_AA_M11-draft (thh32/MiMiC2): ethanol degradation III
Organism: an organism or community that the file does not name
25 reactions and 1 gene.

- H2O + NADP + 2,5-Dioxopentanoate ⇌ 2 H+ + 2-Oxoglutarate + NADPH in the cytosol. 2,5-dioxopentanoate:NADP+ 5-oxidoreductase (EC 1.2.1.3, 1.1.1.70), encoded by NODE_2_length_399085_cov_448.486211_332784_331486.
- H2O + NAD + Acetaldehyde → 2 H+ + NADH + Acetate in the cytosol. Acetaldehyde:NAD+ oxidoreductase (EC 1.2.1.3, 1.1.1.70), encoded by NODE_2_length_399085_cov_448.486211_332784_331486.
- 2 H+ + NADH + beta-Alanine ⇌ H2O + NAD + 3-Aminopropanal in the cytosol. 3-aminopropanal:NAD+ oxidoreductase (EC 1.2.1.3, 1.1.1.70), encoded by NODE_2_length_399085_cov_448.486211_332784_331486.
- H2O + NAD + D-Glyceraldehyde → 2 H+ + NADH + Glycerate in the cytosol. D-Glyceraldehyde:NAD+ oxidoreductase (EC 1.2.1.3, 1.1.1.70), encoded by NODE_2_length_399085_cov_448.486211_332784_331486.
- H2O + NADP + 4-Aminobutanal → 2 H+ + NADPH + GABA in the cytosol. 4-Aminobutyraldehyde:NAD+ oxidoreductase (EC 1.2.1.3, 1.1.1.70), encoded by NODE_2_length_399085_cov_448.486211_332784_331486.
- H2O + NAD + 4-Aminobutanal → 2 H+ + NADH + GABA in the cytosol. 4-aminobutanal:NAD+ 1-oxidoreductase (EC 1.2.1.3, 1.1.1.70), encoded by NODE_2_length_399085_cov_448.486211_332784_331486.
- H2O + NAD + Indoleacetaldehyde ⇌ 2 H+ + NADH + Indoleacetate in the cytosol. Indole-3-acetaldehyde:NAD+ oxidoreductase (EC 1.2.1.3, 1.1.1.70), encoded by NODE_2_length_399085_cov_448.486211_332784_331486.
- H2O + NAD + 2-Propyn-1-al ⇌ 2 H+ + NADH + Propynoate in the cytosol. 2-Propyn-1-al:NAD+ oxidoreductase (EC 1.2.1.3, 1.1.1.70), encoded by NODE_2_length_399085_cov_448.486211_332784_331486.
- 2 H2O + NAD + Glucurone → 3 H+ + NADH + D-Glucarate in the cytosol. D-Glucuronolactone:NAD+ oxidoreductase (EC 1.2.1.3, 1.1.1.70), encoded by NODE_2_length_399085_cov_448.486211_332784_331486.
- H2O + NAD + 4-Trimethylammoniobutanal ⇌ 2 H+ + NADH + gamma-butyrobetaine in the cytosol. 4-Trimethylammoniobutanal:NAD+ 1-oxidoreductase (EC 1.2.1.3, 1.1.1.70), encoded by NODE_2_length_399085_cov_448.486211_332784_331486.
- H2O + NAD + Protocatechuatealdehyde ⇌ 2 H+ + NADH + Homoprotocatechuate in the cytosol. 3,4-Dihydroxyphenylacetaldehyde:NAD+ oxidoreductase (EC 1.2.1.3, 1.1.1.70), encoded by NODE_2_length_399085_cov_448.486211_332784_331486.
- H2O + NAD + 3-Oxo-2-methylpropanoate ⇌ 2 H+ + NADH + Methylmalonate in the cytosol. (S)-Methylmalonate semialdehyde:NAD+ oxidoreductase (EC 1.2.1.3, 1.1.1.70), encoded by NODE_2_length_399085_cov_448.486211_332784_331486.
- H2O + NAD + Imidazole acetaldehyde ⇌ 2 H+ + NADH + 4-Imidazoleacetate in the cytosol. Imidazole acetaldehyde:NAD+ oxidoreductase (EC 1.2.1.3, 1.1.1.70), encoded by NODE_2_length_399085_cov_448.486211_332784_331486.
- H2O + NAD + 3alpha,7alpha-Dihydroxy-5beta-cholestan-26-al ⇌ 2 H+ + NADH + 3alpha,7alpha-Dihydroxy-5beta-cholestanate in the cytosol. 3alpha,7alpha-Dihydroxy-5beta-cholestan-26-al:NAD+ oxidoreductase (EC 1.2.1.3, 1.1.1.70), encoded by NODE_2_length_399085_cov_448.486211_332784_331486.
- H2O + NAD + 3,4-Dihydroxymandelaldehyde ⇌ 2 H+ + NADH + Dihydroxymandelic acid in the cytosol. 3,4-Dihydroxymandelaldehyde:NAD+ oxidoreductase (EC 1.2.1.3, 1.1.1.70), encoded by NODE_2_length_399085_cov_448.486211_332784_331486.
- H2O + NAD + 3-Methoxy-4-hydroxyphenylglycolaldehyde ⇌ 2 H+ + NADH + Vanillylmandelic acid in the cytosol. 3-Methoxy-4-hydroxyphenylglycolaldehyde:NAD+ oxidoreductase (EC 1.2.1.3, 1.1.1.70), encoded by NODE_2_length_399085_cov_448.486211_332784_331486.
- H2O + NAD + 5-Hydroxyindoleacetaldehyde ⇌ 2 H+ + NADH + 5-Hydroxyindoleacetate in the cytosol. 5-Hydroxyindoleacetaldehyde:NAD+ oxidoreductase (EC 1.2.1.3, 1.1.1.70), encoded by NODE_2_length_399085_cov_448.486211_332784_331486.
- H2O + NAD + N4-Acetylaminobutanal ⇌ 2 H+ + NADH + 4-Acetamidobutanoate in the cytosol. N4-Acetylaminobutanal:NAD+ oxidoreductase (EC 1.2.1.3, 1.1.1.70), encoded by NODE_2_length_399085_cov_448.486211_332784_331486.
- H2O + NAD + 2-Chloroethanal ⇌ 2 H+ + NADH + Chloroacetic acid in the cytosol. Chloroacetaldehyde:NAD+ oxidoreductase (EC 1.2.1.3, 1.1.1.70), encoded by NODE_2_length_399085_cov_448.486211_332784_331486.
- H2O + NAD + Perillaldehyde ⇌ 2 H+ + NADH + Perillic acid in the cytosol. Aldehyde:NAD+ oxidoreductase (EC 1.2.1.3, 1.1.1.70), encoded by NODE_2_length_399085_cov_448.486211_332784_331486.
- H2O + NAD + octanal ⇌ 2 H+ + NADH + octanoate in the cytosol. 1-octanal dehydrogenase (NAD+) (EC 1.2.1.3, 1.1.1.70), encoded by NODE_2_length_399085_cov_448.486211_332784_331486.
- H2O + NAD + 1-Octanal ⇌ 2 H+ + NADH + octanoate in the cytosol. fatty aldehyde dehydrogenase (EC 1.2.1.3, 1.1.1.70), encoded by NODE_2_length_399085_cov_448.486211_332784_331486.
- H2O + NADP + Acetaldehyde → 2 H+ + NADPH + Acetate in the cytosol. aldehyde dehydrogenase, putative / antiquitin, putative (EC 1.2.1.3, 1.1.1.70), encoded by NODE_2_length_399085_cov_448.486211_332784_331486.
- H2O + NAD + 3-Butyn-1-al ⇌ 2 H+ + NADH + 3-Butynoate in the cytosol. 3-Butyn-1-al:NAD+ oxidoreductase (EC 1.2.1.3, 1.1.1.70), encoded by NODE_2_length_399085_cov_448.486211_332784_331486.
- H2O + NAD + 2-Oxopropanal → Pyruvate + 2 H+ + NADH in the cytosol. ALDEHYDE DEHYDROGENASE (EC 1.2.1.3, 1.1.1.70), encoded by NODE_2_length_399085_cov_448.486211_332784_331486.